Cardiolipin Biosynthesis CL(20:4(5Z,8Z,11Z,14Z)/16:0/20:5(5Z,8Z,11Z,14Z,17Z)/18:0) (SMP0233593)

Organism: Homo sapiens
Category: Metabolite Pathway / Metabolic

Summary
Cardiolipin (CL) is an important component of the inner mitochondrial membrane where it constitutes about 20% of the total lipid composition. It is essential for the optimal function of numerous enzymes that are involved in mitochondrial energy metabolism (Wikipedia). Cardiolipin biosynthesis occurs mainly in the mitochondria, but there also exists an alternative synthesis route for CDP-diacylglycerol that takes place in the endoplasmic reticulum. This second route may supplement this pathway. All membrane-localized enzymes are coloured dark green in the image. First, dihydroxyacetone phosphate (or glycerone phosphate) from glycolysis is used by the cytosolic enzyme glycerol-3-phosphate dehydrogenase [NAD(+)] to synthesize sn-glycerol 3-phosphate. Second, the mitochondrial outer membrane enzyme glycerol-3-phosphate acyltransferase esterifies an acyl-group to the sn-1 position of sn-glycerol 3-phosphate to form 1-acyl-sn-glycerol 3-phosphate (lysophosphatidic acid or LPA). Third, the enzyme 1-acyl-sn-glycerol-3-phosphate acyltransferase converts LPA into phosphatidic acid (PA or 1,2-diacyl-sn-glycerol 3-phosphate) by esterifying an acyl-group to the sn-2 position of the glycerol backbone. PA is then transferred to the inner mitochondrial membrane to continue cardiolipin synthesis. Fourth, magnesium-dependent phosphatidate cytidylyltransferase catalyzes the conversion of PA into CDP-diacylglycerol. Fifth, CDP-diacylglycerol--glycerol-3-phosphate 3-phosphatidyltransferase synthesizes phosphatidylglycerophosphate (PGP). Sixth, phosphatidylglycerophosphatase and protein-tyrosine phosphatase dephosphorylates PGP to form phosphatidylglycerol (PG). Last, cardiolipin synthase catalyzes the synthesis of cardiolipin by transferring a phosphatidyl group from a second CDP-diacylglycerol to PG. It requires a divalent metal cation cofactor.

Proteins
Glycerol-3-phosphate dehydrogenase [NAD(+)], cytoplasmic (GPD1, P21695); 1-Acyl-sn-glycerol-3-phosphate acyltransferase epsilon (AGPAT5, Q9NUQ2); Phosphatidate cytidylyltransferase 2 (CDS2, O95674); CDP-diacylglycerol--glycerol-3-phosphate 3-phosphatidyltransferase, mitochondrial (PGS1, Q32NB8); Phosphatidylglycerophosphatase and protein-tyrosine phosphatase 1 (PTPMT1, Q8WUK0); Cardiolipin synthase (CRLS1, Q9UJA2); Glycerol-3-phosphate acyltransferase

Genes in the diagram
GPAM

Metabolites
Arachidonyl-CoA; CDP-DG(20:4(5Z,8Z,11Z,14Z)/16:0); Coenzyme A; Cytidine monophosphate; Cytidine triphosphate; Dihydroxyacetone phosphate; Glycerol 3-phosphate; Hydrogen Ion; LysoPA(20:4(5Z,8Z,11Z,14Z)/0:0); NAD; NADH; PA(20:4(5Z,8Z,11Z,14Z)/16:0); PG(16:0/16:0); PGP(20:4(5Z,8Z,11Z,14Z)/16:0); Phosphate; Pyrophosphate; Water

Reactions among these elements
1. Cytidine triphosphate + PA(20:4(5Z,8Z,11Z,14Z)/16:0) => Pyrophosphate + CDP-DG(20:4(5Z,8Z,11Z,14Z)/16:0); enzyme: Phosphatidate cytidylyltransferase 2 (CDS2)
2. Dihydroxyacetone phosphate + NADH => Glycerol 3-phosphate + NAD; enzyme: Glycerol-3-phosphate dehydrogenase [NAD(+)], cytoplasmic (GPD1)
3. CDP-DG(20:4(5Z,8Z,11Z,14Z)/16:0) + Glycerol 3-phosphate => PGP(20:4(5Z,8Z,11Z,14Z)/16:0) + Cytidine monophosphate; enzyme: CDP-diacylglycerol--glycerol-3-phosphate 3-phosphatidyltransferase, mitochondrial (PGS1)
4. Arachidonyl-CoA + Glycerol 3-phosphate => Coenzyme A + LysoPA(20:4(5Z,8Z,11Z,14Z)/0:0); enzyme: Glycerol-3-phosphate acyltransferase (GPAM)

References
PMID 16678169, PMID 21173190, PMID 22409430, PMID 18238778, PMID 16460752, PMID 24549054, PMID 7772607, PMID 14702039, PMID 17974005